Gut microbiome atlas model msp_0808: One carbon pool by folate
Organism: [Clostridium] sp. CAG:288 (metagenomic species pangenome msp_0808)
8 reactions.
The model file names no subsystems; reactions are grouped by the subsystem or pathway that their identifiers have in BiGG, VMH, KEGG or MetaCyc, so a group may be only a fragment of its pathway.

- NADP + 5-10-Methylenetetrahydrofolate ⇌ NADPH + 5-10-Methenyltetrahydrofolate in the cytosol. 5,10-methylenetetrahydrofolate:NADP+ oxidoreductase (EC 1.5.1.5), no gene assigned.
- H2O + 5-10-Methenyltetrahydrofolate ⇌ H+ + 10-Formyltetrahydrofolate in the cytosol. 5,10-Methenyltetrahydrofolate 5-hydrolase(decyclizing) (EC 3.5.4.9, 6.3.4.3), no gene assigned.
- 10-Formyltetrahydrofolate + L-Methionyl-tRNA → H+ + Tetrahydrofolate + N-Formylmethionyl-tRNA in the cytosol. 10-Formyltetrahydrofolate:L-methionyl-tRNA N-formyltransferase (EC 2.1.2.9), no gene assigned.
- ATP + Formate + Tetrahydrofolate → ADP + Phosphate + 10-Formyltetrahydrofolate in the cytosol. Formate:tetrahydrofolate ligase (ADP-forming) (EC 3.5.4.9, 6.3.4.3), no gene assigned.
- 2 NAD + Tetrahydrofolate ⇌ 2 NADH + 2 H+ + Folate in the cytosol. 5,6,7,8-Tetrahydrofolate:NAD+ oxidoreductase (EC 1.5.1.3), no gene assigned.
- H2O + 5-10-Methenyltetrahydrofolate ⇌ H+ + 5-Formyltetrahydrofolate in the cytosol. S-Aminomethyldihydrolipoylprotein:(6S)-tetrahydrofolate (EC 2.1.2.10), no gene assigned.
- H2O + 5-10-Methenyltetrahydrofolate + GAR → 2 H+ + Tetrahydrofolate + N-Formyl-GAR in the cytosol. rxn03005 (EC 2.1.2.2), no gene assigned.
- 2 H+ + 5-10-Methylenetetrahydrofolate + 2 Reducedferredoxin → 5-Methyltetrahydrofolate + 2 Oxidizedferredoxin in the cytosol. 5-methyltetrahydrofolate:ferredoxin oxidoreductase (EC 1.5.7.1), no gene assigned.